One subsystem of SRR9220080.asm1 (Gibbons-Lab/2021_microbiome_course_data), a genome-scale metabolic model of an organism or community that the file does not name: 4 reactions and 2 genes.
The model file names no subsystems; reactions are grouped by the subsystem or pathway that their identifiers have in BiGG, VMH, KEGG or MetaCyc, so a group may be only a fragment of its pathway.

reaction | equation | compartment | EC | gene rule | PMID
Alpha-glucuronidase, de-branching xylan | H2O + Xylan (4 backbone units, 1 glcur side chain) <=> D-Glucuronate + Xylotetraose | cytosol | - | - | -
Exo-xylosidase | 3 H2O + Xylotetraose <=> 4 D-Xylose | cytosol | - | k141_73_228 or k141_73_232 | -
Exo-xylosidase | 2 H2O + Xylotriose <=> 3 D-Xylose | cytosol | - | k141_73_228 or k141_73_232 | -
Exo-xylosidase | H2O + Xylobiose <=> 2 D-Xylose | cytosol | - | k141_73_228 or k141_73_232 | -

Genes: k141_73_228, k141_73_232

Subsystem: Xylan Metabolism